One subsystem of Lactobacillus plantarum strain RI-506 (Tjmoutinho/Lactobacillus), a genome-scale metabolic model of Lactiplantibacillus plantarum: 10 reactions and 8 genes.
The model file names no subsystems; reactions are grouped by the subsystem or pathway that their identifiers have in BiGG, VMH, KEGG or MetaCyc, so a group may be only a fragment of its pathway.

1. 2-amino-4-hydroxy-6-(D-erythro-1,2,3-trihydroxypropyl)-7,8-dihydropteridine glycolaldehyde-lyase, EC 4.1.2.25
   Dihydroneopterin ⇌ Glycolaldehyde + 6-hydroxymethyl dihydropterin  (cytosol)
   Genes: 1590_._370_._peg_._2858

2. ATP:2-amino-4-hydroxy-6-hydroxymethyl-7,8-dihydropteridine 6'-pyrophosphotransferase, EC 2.7.6.3
   ATP + 6-hydroxymethyl dihydropterin ⇌ AMP + H+ + 2-Amino-4-hydroxy-6-hydroxymethyl-7-8-dihydropteridinediphosphate  (cytosol)
   Genes: 1590_._370_._peg_._2857

3. 2-amino-4-hydroxy-6-hydroxymethyl-7,8-dihydropteridine-diphosphate:4-aminobenzoate 2-amino-4-hydroxydihydropteridine-6-methenyltransferase, EC 2.5.1.15
   ABEE + 2-Amino-4-hydroxy-6-hydroxymethyl-7-8-dihydropteridinediphosphate → PPi + H+ + Dihydropteroate  (cytosol)
   Genes: 1590_._370_._peg_._2853 or 1590_._370_._peg_._2561

4. 2-amino-4-hydroxy-6-hydroxymethyl-7,8-dihydropteridine:4-aminobenzoate 2-amino-4-hydroxydihydropteridine-6-methenyltransferase, EC 2.5.1.15
   ABEE + 6-hydroxymethyl dihydropterin ⇌ H2O + Dihydropteroate  (cytosol)
   Genes: 1590_._370_._peg_._2853 or 1590_._370_._peg_._2561

5. 7,8-dihydropteroate:L-glutamate ligase (ADP-forming), EC 6.3.2.12, 6.3.2.17
   ATP + L-Glutamate + Dihydropteroate → ADP + Phosphate + H+ + Dihydrofolate  (cytosol)
   Genes: (1590_._370_._peg_._2855 or 1590_._370_._peg_._2972) and (1590_._370_._peg_._2855 or 1590_._370_._peg_._2972)

6. GTP 8,9-hydrolase, EC 3.5.4.16
   H2O + GTP → Formamidopyrimidine nucleoside triphosphate  (cytosol)
   Genes: 1590_._370_._peg_._2856 or 1590_._370_._peg_._2099

7. formamidopyrimidine nucleoside triphosphate amidohydrolase, EC 3.5.4.16
   H2O + Formamidopyrimidine nucleoside triphosphate ⇌ Formate + H+ + 2,5-Diaminopyrimidine nucleoside triphosphate  (cytosol)
   Genes: 1590_._370_._peg_._2856 or 1590_._370_._peg_._2099

8. 2,5-Diaminopyrimidine nucleoside triphosphate mutase, EC 3.5.4.16
   2,5-Diaminopyrimidine nucleoside triphosphate ⇌ 2,5-Diamino-6-(5'-triphosphoryl-3',4'-trihydroxy-2'-oxopentyl)- amino-4-oxopyrimidine  (cytosol)
   Genes: 1590_._370_._peg_._2856 or 1590_._370_._peg_._2099

9. 2-Amino-4-hydroxy-6-(erythro-1,2,3-trihydroxypropyl) dihydropteridine triphosphate hydrolase, EC 3.5.4.16
   2,5-Diamino-6-(5'-triphosphoryl-3',4'-trihydroxy-2'-oxopentyl)- amino-4-oxopyrimidine → H2O + 7,8-Dihydroneopterin 3'-triphosphate  (cytosol)
   Genes: 1590_._370_._peg_._2856 or 1590_._370_._peg_._2099

10. Tetrahydrofolate:L-glutamate gamma-ligase (ADP-forming), EC 6.3.2.17
   ATP + L-Glutamate + Tetrahydrofolate → ADP + Phosphate + H+ + THF-L-glutamate  (cytosol)
   Genes: (1590_._370_._peg_._2855 or 1590_._370_._peg_._2972) and (1590_._370_._peg_._2855 or 1590_._370_._peg_._2972)

Genes: 1590_._370_._peg_._2853, 1590_._370_._peg_._2561, 1590_._370_._peg_._2858, 1590_._370_._peg_._2856, 1590_._370_._peg_._2099, 1590_._370_._peg_._2857, 1590_._370_._peg_._2855, 1590_._370_._peg_._2972

Subsystem: Folate biosynthesis